One subsystem of AGORA2 Escherichia coli KTE24, a genome-scale metabolic model of Escherichia coli KTE24, version 2.01: 24 reactions and 43 genes.

reaction | equation | compartment | EC | gene rule | PMID
O3-Acetyl-L-serine acetate-lyase (adding 3,4-dihydroxypyridin-1-yl) | 3,4-Dihydroxypyridine + O-Acetyl-L-serine <-> 3-(3,4-Dihydroxypyridin-1-yl)-L-alanine + Acetate + 2 H+ | cytosol | - | WEG_RS04860 or WP_000066002.1 | -
O3-acetyl-L-serine:pyrazole 1-(2-amino-2-carboxyethyl)transferase | O-Acetyl-L-serine + Pyrazole <-> Acetate + beta-Pyrazol-1-ylalanine + H+ | cytosol | - | WP_016234238.1 | -
aspartate kinase, irreversible | L-aspartate + ATP -> 4-Phospho-L-aspartate + ADP | cytosol | - | 1169343.3.286.peg or 1169343.3.4933.peg or 1169343.3.5043.peg | -
aspartate-semialdehyde dehydrogenase | L-Aspartate 4-semialdehyde + NADP+ + phosphate <-> 4-Phospho-L-aspartate + H+ + NADPH | cytosol | 1.2.1.11 | 1169343.3.3055_2.peg or 1169343.3.4271_2.peg | -
choline dehydrogenase | Choline + NAD+ -> betaine aldehyde + H+ + NADH | cytosol | 1.1.1.-, 1.1.1.1 | (WEG_RS11330 or WP_001159081.1) or (WP_001058802.1 or WEG_RS24275 or WEG_RS01565 or WEG_RS11395 or WEG_RS19465 or WP_000061766.1 or WEG_RS22425) | -
betaine-aldehyde dehydrogenase | betaine aldehyde + H2O + NAD+ -> glycine betaine + 2 H+ + NADH | cytosol | 1.2.1.8 | WEG_RS11335 | -
betaine-aldehyde dehydrogenase | betaine aldehyde + H2O + NADP+ -> glycine betaine + 2 H+ + NADPH | cytosol | 1.2.1.8 | WEG_RS11335 | -
homoserine dehydrogenase (NADH) | L-homoserine + NAD+ <-> L-Aspartate 4-semialdehyde + H+ + NADH | cytosol | 1.1.1.3 | 1169343.3.286_1.peg or 1169343.3.4933_1.peg | -
homoserine dehydrogenase (NADPH) | L-homoserine + NADP+ <-> L-Aspartate 4-semialdehyde + H+ + NADPH | cytosol | 1.1.1.3 | 1169343.3.286.peg or 1169343.3.4933.peg | -
homoserine kinase | ATP + L-homoserine -> ADP + H+ + O-phosphonato-L-homoserine(2-) | cytosol | 2.7.1.39 | 1169343.3.287_6.peg | -
Threonine Synthase | H2O + O-phosphonato-L-homoserine(2-) -> phosphate + L-threonine | cytosol | 4.2.3.1 | 1169343.3.288.peg | -
Threonine aldolase | L-threonine -> Acetaldehyde + Glycine | cytosol | - | 1169343.3.1845.peg | -
glycine-cleavage complex | Glycine + H+ + Lipoylprotein -> S-Aminomethyldihydrolipoylprotein + CO2 | cytosol | 1.4.4.2 | WEG_RS05460 | -
glycine cleavage complex | S-Aminomethyldihydrolipoylprotein + 5,6,7,8-Tetrahydrofolate -> Dihydrolipolprotein + 5,10-Methylenetetrahydrofolate + Ammonium | cytosol | 2.1.2.10 | (WEG_RS05450 and WEG_RS05455) or (WEG_RS07415 or WP_001028626.1) | -
glycine-cleavage complex | Dihydrolipolprotein + NAD+ -> H+ + Lipoylprotein + NADH | cytosol | 1.8.1.4 | WEG_RS22975 or (WEG_RS05455 and WEG_RS05460) or (unknown gene and WEG_RS05455 and unknown gene) | -
Glycine Hydroxymethyltransferase, Reversible | L-serine + 5,6,7,8-Tetrahydrofolate <-> Glycine + H2O + 5,10-Methylenetetrahydrofolate | cytosol | 2.1.2.1 | 1169343.3.3280.peg | -
glycine C-acetyltransferase | Acetyl-CoA + Glycine <-> L-2-amino-3-oxobutanoic acid + CoA | cytosol | 2.3.1.29 | 1169343.3.3807_5.peg or 1169343.3.4499_4.peg | -
L-threonine dehydrogenase | NAD+ + L-threonine -> L-2-amino-3-oxobutanoic acid + H+ + NADH | cytosol | 1.1.1.103 | 1169343.3.4498.peg | -
L-Threonine Deaminase | L-threonine -> 2-Oxobutanoate + Ammonium | cytosol | 4.3.1.19 | 1169343.3.3966_2.peg or 1169343.3.4702_3.peg | -
O-carbamoyl-L-serine ammonia-lyase (decarboxylating; pyruvate-forming) | H2O + H+ + O-Carbamoyl-L-serine <-> CO2 + 2 Ammonium + Pyruvate | cytosol | - | WP_000626404.1 | -
3-Phospho-D-glycerateNAD+ 2-oxidoreductase | 3-Phospho-D-glycerate + NAD+ <-> 3-phosphonatooxypyruvate(3-) + H+ + NADH | cytosol | 1.1.1.95 | 1169343.3.1246.peg or 1169343.3.2649.peg or 1169343.3.3551.peg | -
Phosphoserine Transaminase | 3-phosphonatooxypyruvate(3-) + L-glutamate -> 2-Oxoglutarate + O-Phospho-L-serine | cytosol | 2.6.1.52 | 1169343.3.2815_2.peg | -
Phosphoserine Phosphatase (L-Serine) | H2O + O-Phospho-L-serine -> phosphate + L-serine | cytosol | 3.1.3.3 | 1169343.3.266_4.peg | -
d_Serine deaminase | D-serine -> Ammonium + Pyruvate | cytosol | 4.3.1.18 | WP_001571722.1 or WEG_RS08045 | -

Genes: WEG_RS04860, WP_000066002.1, WP_016234238.1, 1169343.3.3055_2.peg, 1169343.3.4271_2.peg, 1169343.3.286.peg, 1169343.3.4933.peg, 1169343.3.5043.peg, WEG_RS11335, WEG_RS11330, WP_001159081.1, WP_001058802.1, WEG_RS24275, WEG_RS01565, WEG_RS11395, WEG_RS19465, WP_000061766.1, WEG_RS22425, WEG_RS05460, WEG_RS05450, WEG_RS05455, WEG_RS07415, WP_001028626.1, WEG_RS22975, 1169343.3.3280.peg, 1169343.3.3807_5.peg, 1169343.3.4499_4.peg, 1169343.3.286_1.peg, 1169343.3.4933_1.peg, 1169343.3.287_6.peg, WP_000626404.1, 1169343.3.1246.peg, 1169343.3.2649.peg, 1169343.3.3551.peg, 1169343.3.2815_2.peg, 1169343.3.266_4.peg, WP_001571722.1, WEG_RS08045, 1169343.3.1845.peg, 1169343.3.4498.peg, 1169343.3.3966_2.peg, 1169343.3.4702_3.peg, 1169343.3.288.peg

Subsystem: Glycine, serine, alanine, and threonine metabolism